Pathway: Biosynthesis of cofactors - Yersinia pestis KIM10+ (biovar Mediaevalis) (part 1 of 2)
KEGG pathway ypk01240
Organism: Yersinia pestis KIM10+ (biovar Mediaevalis) (Prokaryotes > Bacteria > Enterobacteria > Yersinia)
The steps and any description are KEGG's general ones. This genome's genes are matched to them by orthology.
Class: Pathway map

Heme biosynthesis, plants and bacteria, glutamate => heme (module M00121, complete in this genome)
1) L-Glutamate => L-Glutamyl-tRNA(Glu). tRNA(Glu) + L-Glutamate + ATP <=> L-Glutamyl-tRNA(Glu) + Diphosphate + AMP (R05578, EC 6.1.1.17). Catalysed by glutamyl-tRNA synthetase: gltX (y1498).
2) L-Glutamyl-tRNA(Glu) => (S)-4-Amino-5-oxopentanoate. L-Glutamyl-tRNA(Glu) + NADPH + H+ <=> (S)-4-Amino-5-oxopentanoate + tRNA(Glu) + NADP+ (R04109, EC 1.2.1.70). Catalysed by glutamyl-tRNA reductase: hemA (y2291).
3) (S)-4-Amino-5-oxopentanoate => 5-Aminolevulinate. 5-Aminolevulinate <=> (S)-4-Amino-5-oxopentanoate (R02272, EC 5.4.3.8). Catalysed by glutamate-1-semialdehyde 2,1-aminomutase: hemL (y0799).
4) 5-Aminolevulinate => Porphobilinogen. 2 5-Aminolevulinate <=> Porphobilinogen + 2 H2O (R00036, EC 4.2.1.24). Catalysed by porphobilinogen synthase: hemB (y0459).
5) Porphobilinogen => Hydroxymethylbilane. 4 Porphobilinogen + H2O <=> Hydroxymethylbilane + 4 Ammonia (R00084, EC 2.5.1.61). Catalysed by hydroxymethylbilane synthase: hemC (y0381).
6) Hydroxymethylbilane => Uroporphyrinogen III. Hydroxymethylbilane <=> Uroporphyrinogen III + H2O (R03165, EC 4.2.1.75). Catalysed by uroporphyrinogen-III synthase: hemD (y0380).
7) Uroporphyrinogen III => Coproporphyrinogen III. Uroporphyrinogen III <=> Coproporphyrinogen III + 4 CO2 (R03197, EC 4.1.1.37). Catalysed by uroporphyrinogen decarboxylase: hemE (y0496).
8) Coproporphyrinogen III => Protoporphyrinogen IX. Coproporphyrinogen III + Oxygen <=> Protoporphyrinogen IX + 2 CO2 + 2 H2O (R03220, EC 1.3.3.3). Catalysed by coproporphyrinogen III oxidase: hemF (y1451). Alternatively: Coproporphyrinogen III + 2 S-Adenosyl-L-methionine <=> Protoporphyrinogen IX + 2 CO2 + 2 L-Methionine + 2 5'-Deoxyadenosine (R06895, EC 1.3.98.3). Catalysed by oxygen-independent coproporphyrinogen III oxidase: hemN (y3807).
9) Protoporphyrinogen IX => Protoporphyrin. Protoporphyrinogen IX + 3 Quinone <=> Protoporphyrin + 3 Hydroquinone (R09489, EC 1.3.5.3). Catalysed by menaquinone-dependent protoporphyrinogen oxidase: hemG (y0469).
10) Protoporphyrin => Heme. Protoporphyrin + Fe2+ <=> Heme + 2 H+ (R00310, EC 4.98.1.1). Catalysed by protoporphyrin/coproporphyrin ferrochelatase: hemH (y1066).

Riboflavin biosynthesis, plants and bacteria, GTP => riboflavin/FMN/FAD (module M00125, complete in this genome)
1) GTP => 2,5-Diamino-6-(5-phospho-D-ribosylamino)pyrimidin-4(3H)-one. GTP + 4 H2O <=> Formate + 2,5-Diamino-6-(5-phospho-D-ribosylamino)pyrimidin-4(3H)-one + 2 Orthophosphate (R00425, EC 3.5.4.25). Catalysed by GTP cyclohydrolase II: ribA (y2064).
2) 2,5-Diamino-6-(5-phospho-D-ribosylamino)pyrimidin-4(3H)-one => 5-Amino-6-(5'-phosphoribosylamino)uracil. 2,5-Diamino-6-(5-phospho-D-ribosylamino)pyrimidin-4(3H)-one + H2O <=> 5-Amino-6-(5'-phosphoribosylamino)uracil + Ammonia (R03459, EC 3.5.4.26). Catalysed by diaminohydroxyphosphoribosylaminopyrimidine deaminase / 5-amino-6-(5-phosphoribosylamino)uracil reductase: ribD (y1000).
3) 5-Amino-6-(5'-phosphoribosylamino)uracil => 5-Amino-6-(5'-phospho-D-ribitylamino)uracil. 5-Amino-6-(5'-phospho-D-ribitylamino)uracil + NADP+ <=> 5-Amino-6-(5'-phosphoribosylamino)uracil + NADPH + H+ (R03458, EC 1.1.1.193). Catalysed by diaminohydroxyphosphoribosylaminopyrimidine deaminase / 5-amino-6-(5-phosphoribosylamino)uracil reductase: ribD.
4) 5-Amino-6-(5'-phospho-D-ribitylamino)uracil => 5-Amino-6-(1-D-ribitylamino)uracil. 5-Amino-6-(5'-phospho-D-ribitylamino)uracil + H2O <=> 5-Amino-6-(1-D-ribitylamino)uracil + Orthophosphate (R07280, EC 3.1.3.104). Catalysed by FMN hydrolase / 5-amino-6-(5-phospho-D-ribitylamino)uracil phosphatase: y0388.
5) New starting compound: D-Ribulose 5-phosphate => L-3,4-Dihydroxybutan-2-one 4-phosphate. D-Ribulose 5-phosphate <=> L-3,4-Dihydroxybutan-2-one 4-phosphate + Formate (R07281, EC 4.1.99.12). Catalysed by 3,4-dihydroxy 2-butanone 4-phosphate synthase: ribB (y3520).
6) 5-Amino-6-(1-D-ribitylamino)uracil + L-3,4-Dihydroxybutan-2-one 4-phosphate => 6,7-Dimethyl-8-(D-ribityl)lumazine. 5-Amino-6-(1-D-ribitylamino)uracil + L-3,4-Dihydroxybutan-2-one 4-phosphate <=> 6,7-Dimethyl-8-(D-ribityl)lumazine + 2 H2O + Orthophosphate (R04457, EC 2.5.1.78). Catalysed by 6,7-dimethyl-8-ribityllumazine synthase: ribH (y1001).
7) 6,7-Dimethyl-8-(D-ribityl)lumazine => Riboflavin. 2 6,7-Dimethyl-8-(D-ribityl)lumazine <=> Riboflavin + 5-Amino-6-(1-D-ribitylamino)uracil (R00066, EC 2.5.1.9). Catalysed by riboflavin synthase: ribE (y1946).
8) Riboflavin => FMN. ATP + Riboflavin <=> ADP + FMN (R00549, EC 2.7.1.26). Catalysed by riboflavin kinase / FMN adenylyltransferase: ribF (y3701).
9) FMN => FAD. ATP + FMN <=> Diphosphate + FAD (R00161, EC 2.7.7.2). Catalysed by riboflavin kinase / FMN adenylyltransferase: ribF.

Menaquinone biosynthesis, chorismate (+ polyprenyl-PP) => menaquinol (module M00116, complete in this genome)
1) Chorismate <=> Isochorismate (R01717, EC 5.4.4.2). Catalysed by menaquinone-specific isochorismate synthase: menF (y1659).
2) Isochorismate => 2-Succinyl-5-enolpyruvyl-6-hydroxy-3-cyclohexene-1-carboxylate. Isochorismate + 2-Oxoglutarate <=> 2-Succinyl-5-enolpyruvyl-6-hydroxy-3-cyclohexene-1-carboxylate + CO2 (R08165, EC 2.2.1.9). Catalysed by 2-succinyl-5-enolpyruvyl-6-hydroxy-3-cyclohexene-1-carboxylate synthase: menD (y1660).
3) 2-Succinyl-5-enolpyruvyl-6-hydroxy-3-cyclohexene-1-carboxylate => (1R,6R)-6-Hydroxy-2-succinylcyclohexa-2,4-diene-1-carboxylate. 2-Succinyl-5-enolpyruvyl-6-hydroxy-3-cyclohexene-1-carboxylate <=> (1R,6R)-6-Hydroxy-2-succinylcyclohexa-2,4-diene-1-carboxylate + Pyruvate (R08166, EC 4.2.99.20). Catalysed by 2-succinyl-6-hydroxy-2,4-cyclohexadiene-1-carboxylate synthase: y1661.
4) (1R,6R)-6-Hydroxy-2-succinylcyclohexa-2,4-diene-1-carboxylate => 2-Succinylbenzoate. 2-Succinylbenzoate + H2O <=> (1R,6R)-6-Hydroxy-2-succinylcyclohexa-2,4-diene-1-carboxylate (R04031, EC 4.2.1.113). Catalysed by o-succinylbenzoate synthase: menC (y1663).
5) 2-Succinylbenzoate => 2-Succinylbenzoyl-CoA. ATP + 2-Succinylbenzoate + CoA <=> AMP + Diphosphate + 2-Succinylbenzoyl-CoA (R04030, EC 6.2.1.26). Catalysed by o-succinylbenzoate---CoA ligase: menE (y1664).
6) 2-Succinylbenzoyl-CoA => 1,4-Dihydroxy-2-naphthoyl-CoA. 2-Succinylbenzoyl-CoA <=> 1,4-Dihydroxy-2-naphthoyl-CoA + H2O (R07263, EC 4.1.3.36). Catalysed by naphthoate synthase: menB (y1662).
7) 1,4-Dihydroxy-2-naphthoyl-CoA => 1,4-Dihydroxy-2-naphthoate. 1,4-Dihydroxy-2-naphthoyl-CoA + H2O <=> 1,4-Dihydroxy-2-naphthoate + CoA (R07262, EC 3.1.2.28). Catalysed by 1,4-dihydroxy-2-naphthoyl-CoA hydrolase: y1933.
8) 1,4-Dihydroxy-2-naphthoate + all-trans-Polyprenyl diphosphate => Demethylmenaquinol. all-trans-Polyprenyl diphosphate + 1,4-Dihydroxy-2-naphthoate <=> Demethylmenaquinol + Diphosphate + CO2 (R10757, EC 2.5.1.74). Catalysed by 1,4-dihydroxy-2-naphthoate polyprenyltransferase: menA (y0293).
9) Demethylmenaquinol => Menaquinol. Demethylmenaquinol + S-Adenosyl-L-methionine <=> Menaquinol + S-Adenosyl-L-homocysteine (R09736, EC 2.1.1.163). Catalysed by demethylmenaquinone methyltransferase / 2-methoxy-6-polyprenyl-1,4-benzoquinol methylase: ubiE (y0449).

Ubiquinone biosynthesis, prokaryotes, chorismate (+ polyprenyl-PP) => ubiquinol (module M00117, complete in this genome)
1) Chorismate <=> 4-Hydroxybenzoate. 4-Hydroxybenzoate + Pyruvate <=> Chorismate (R01302, EC 4.1.3.40). Catalysed by chorismate lyase: ubiC (y0568).
2) 4-Hydroxybenzoate + all-trans-Polyprenyl diphosphate => 4-Hydroxy-3-polyprenylbenzoate. all-trans-Polyprenyl diphosphate + 4-Hydroxybenzoate <=> 4-Hydroxy-3-polyprenylbenzoate + Diphosphate (R05000, EC 2.5.1.39). Catalysed by 4-hydroxybenzoate polyprenyltransferase: ubiA (y0569).
3) 4-Hydroxy-3-polyprenylbenzoate => 2-Polyprenylphenol. 2-Polyprenylphenol + CO2 <=> 4-Hydroxy-3-polyprenylbenzoate (R04985, EC 4.1.1.98). Catalysed by 4-hydroxy-3-polyprenylbenzoate decarboxylase: y0461; flavin prenyltransferase: ubiX (y1606).
4) 2-Polyprenylphenol => 2-Polyprenyl-6-hydroxyphenol. 2-Polyprenylphenol + NADPH + H+ + Oxygen <=> 2-Polyprenyl-6-hydroxyphenol + NADP+ + H2O (R08768, EC 1.14.13.240). Catalysed by 2-polyprenylphenol 6-hydroxylase: visC (y3295).
5) 2-Polyprenyl-6-hydroxyphenol => 2-Polyprenyl-6-methoxyphenol. 2-Polyprenyl-6-hydroxyphenol + S-Adenosyl-L-methionine <=> 2-Polyprenyl-6-methoxyphenol + S-Adenosyl-L-homocysteine (R08769, EC 2.1.1.222). Catalysed by 2-polyprenyl-6-hydroxyphenyl methylase / 3-demethylubiquinone-9 3-methyltransferase: ubiG (y2973).
6) 2-Polyprenyl-6-methoxyphenol => 2-Methoxy-6-all-trans-polyprenyl-1,4-benzoquinol. 2-Polyprenyl-6-methoxyphenol + Oxygen <=> 2-Methoxy-6-all-trans-polyprenyl-1,4-benzoquinol + H2O (R12658, EC 1.14.13.-). Catalysed by 2-octaprenyl-6-methoxyphenol hydroxylase: ubiH (y3296).
7) 2-Methoxy-6-all-trans-polyprenyl-1,4-benzoquinol => 5-Methoxy-2-methyl-3-(all-trans-polyprenyl)benzene-1,4-diol. S-Adenosyl-L-methionine + 2-Methoxy-6-all-trans-polyprenyl-1,4-benzoquinol <=> S-Adenosyl-L-homocysteine + 5-Methoxy-2-methyl-3-(all-trans-polyprenyl)benzene-1,4-diol (R09737, EC 2.1.1.201). Catalysed by demethylmenaquinone methyltransferase / 2-methoxy-6-polyprenyl-1,4-benzoquinol methylase: ubiE.
8) 5-Methoxy-2-methyl-3-(all-trans-polyprenyl)benzene-1,4-diol => 3-Demethylubiquinol. 5-Methoxy-2-methyl-3-(all-trans-polyprenyl)benzene-1,4-diol + Reduced acceptor + Oxygen <=> 3-Demethylubiquinol + Acceptor + H2O (R12067, EC 1.14.99.60). Catalysed by 3-demethoxyubiquinol 3-hydroxylase: y1196.
9) 3-Demethylubiquinol => Ubiquinol. S-Adenosyl-L-methionine + 3-Demethylubiquinol <=> S-Adenosyl-L-homocysteine + Ubiquinol (R12657, EC 2.1.1.64). Catalysed by 2-polyprenyl-6-hydroxyphenyl methylase / 3-demethylubiquinone-9 3-methyltransferase: ubiG.

Tetrahydrofolate biosynthesis, GTP => THF (module M00126, complete in this genome)
1) GTP => Formamidopyrimidine nucleoside triphosphate. GTP + H2O <=> Formamidopyrimidine nucleoside triphosphate (R00428, EC 3.5.4.16). Catalysed by GTP cyclohydrolase IA: folE (y2664).
2) Formamidopyrimidine nucleoside triphosphate => 2,5-Diaminopyrimidine nucleoside triphosphate. Formamidopyrimidine nucleoside triphosphate + H2O <=> 2,5-Diaminopyrimidine nucleoside triphosphate + Formate (R05046, EC 3.5.4.16). Catalysed by GTP cyclohydrolase IA: folE.
3) 2,5-Diaminopyrimidine nucleoside triphosphate <=> 2,5-Diamino-6-(5'-triphosphoryl-3',4'-trihydroxy-2'-oxopentyl)-amino-4-oxopyrimidine (R05048, EC 3.5.4.16). Catalysed by GTP cyclohydrolase IA: folE.
4) 2,5-Diamino-6-(5'-triphosphoryl-3',4'-trihydroxy-2'-oxopentyl)-amino-4-oxopyrimidine => 7,8-Dihydroneopterin 3'-triphosphate. 7,8-Dihydroneopterin 3'-triphosphate + H2O <=> 2,5-Diamino-6-(5'-triphosphoryl-3',4'-trihydroxy-2'-oxopentyl)-amino-4-oxopyrimidine (R04639, EC 3.5.4.16). Catalysed by GTP cyclohydrolase IA: folE.
5) 7,8-Dihydroneopterin 3'-triphosphate => Dihydroneopterin phosphate. 7,8-Dihydroneopterin 3'-triphosphate + H2O <=> Dihydroneopterin phosphate + Diphosphate (R04638, EC 3.6.1.67). Catalysed by dihydroneopterin triphosphate diphosphatase: ntpA (y2256).
6) Dihydroneopterin phosphate => 7,8-Dihydroneopterin. Reaction R04621. No gene is listed for this step.
Alternative to steps 5-6: 7,8-Dihydroneopterin 3'-triphosphate => 7,8-Dihydroneopterin. 7,8-Dihydroneopterin 3'-triphosphate + 3 H2O <=> 7,8-Dihydroneopterin + 3 Orthophosphate (R04620, EC 3.1.3.1). Catalysed by alkaline phosphatase: phoA (y2130).
7) 7,8-Dihydroneopterin => 6-(Hydroxymethyl)-7,8-dihydropterin. 7,8-Dihydroneopterin <=> Glycolaldehyde + 6-(Hydroxymethyl)-7,8-dihydropterin (R03504, EC 4.1.2.25). Catalysed by 7,8-dihydroneopterin aldolase/epimerase/oxygenase: y3531.
8) 6-(Hydroxymethyl)-7,8-dihydropterin => 6-Hydroxymethyl-7,8-dihydropterin diphosphate. ATP + 6-(Hydroxymethyl)-7,8-dihydropterin <=> AMP + 6-Hydroxymethyl-7,8-dihydropterin diphosphate (R03503, EC 2.7.6.3). Catalysed by 2-amino-4-hydroxy-6-hydroxymethyldihydropteridine diphosphokinase: folK (y0787).
9) From the product of step 7: 6-(Hydroxymethyl)-7,8-dihydropterin => Dihydropteroate. 6-(Hydroxymethyl)-7,8-dihydropterin + 4-Aminobenzoate <=> Dihydropteroate + H2O (R03066, EC 2.5.1.15). Catalysed by dihydropteroate synthase: folP (y0683).
10) From the product of step 8: 6-Hydroxymethyl-7,8-dihydropterin diphosphate => Dihydropteroate. 6-Hydroxymethyl-7,8-dihydropterin diphosphate + 4-Aminobenzoate <=> Diphosphate + Dihydropteroate (R03067, EC 2.5.1.15). Catalysed by dihydropteroate synthase: folP.
11) Dihydropteroate => Dihydrofolate. ATP + Dihydropteroate + L-Glutamate <=> ADP + Orthophosphate + Dihydrofolate (R02237, EC 6.3.2.12, 6.3.2.17). Catalysed by dihydrofolate synthase / folylpolyglutamate synthase: folC (y1602).
12) Dihydrofolate <=> Tetrahydrofolate. Tetrahydrofolate + NAD+ <=> Dihydrofolate + NADH + H+ (R00936, EC 1.5.1.3). Catalysed by dihydrofolate reductase: folA (y3688). Alternatively: Tetrahydrofolate + NADP+ <=> Dihydrofolate + NADPH + H+ (R00939, EC 1.5.1.3). Catalysed by dihydrofolate reductase: folA.

Siroheme biosynthesis, glutamyl-tRNA => siroheme (module M00846, complete in this genome)
1) L-Glutamyl-tRNA(Glu) => (S)-4-Amino-5-oxopentanoate. Reaction R04109 (hemA), as in step 2 of module M00121.
2) (S)-4-Amino-5-oxopentanoate => 5-Aminolevulinate. Reaction R02272 (hemL), as in step 3 of module M00121.
3) 5-Aminolevulinate => Porphobilinogen. Reaction R00036 (hemB), as in step 4 of module M00121.
4) Porphobilinogen => Hydroxymethylbilane. Reaction R00084 (hemC), as in step 5 of module M00121.
5) Hydroxymethylbilane => Uroporphyrinogen III. Reaction R03165 (hemD), as in step 6 of module M00121.
6) Uroporphyrinogen III => Precorrin 2. 2 S-Adenosyl-L-methionine + Uroporphyrinogen III <=> 2 S-Adenosyl-L-homocysteine + Precorrin 2 (R03194, EC 2.1.1.107). Catalysed by uroporphyrin-III C-methyltransferase / precorrin-2 dehydrogenase / sirohydrochlorin ferrochelatase: cysG (y3941); uroporphyrin-III C-methyltransferase: hemX (y0379).
7) Precorrin 2 => Sirohydrochlorin. Precorrin 2 + NAD+ <=> Sirohydrochlorin + NADH + H+ (R03947, EC 1.3.1.76). Catalysed by uroporphyrin-III C-methyltransferase / precorrin-2 dehydrogenase / sirohydrochlorin ferrochelatase: cysG.
8) Sirohydrochlorin => Siroheme. Siroheme + 2 H+ <=> Fe2+ + Sirohydrochlorin (R02864, EC 4.99.1.4). Catalysed by uroporphyrin-III C-methyltransferase / precorrin-2 dehydrogenase / sirohydrochlorin ferrochelatase: cysG.

Ubiquinone biosynthesis, O2-independent, prokaryotes, chorismate (+ polyprenyl-PP) => ubiquinol (module M00989, complete in this genome)
1) Chorismate <=> 4-Hydroxybenzoate. Reaction R01302 (ubiC), as in step 1 of module M00117.
2) 4-Hydroxybenzoate + all-trans-Polyprenyl diphosphate => 4-Hydroxy-3-polyprenylbenzoate. Reaction R05000 (ubiA), as in step 2 of module M00117.
3) 4-Hydroxy-3-polyprenylbenzoate => 2-Polyprenylphenol. Reaction R04985 (y0461, ubiX), as in step 3 of module M00117.
4) 2-Polyprenylphenol => 2-Polyprenyl-6-hydroxyphenol. 2-Polyprenylphenol + Prephenate + Acceptor <=> 2-Polyprenyl-6-hydroxyphenol + Phenylpyruvate + CO2 + Reduced acceptor (R13439, EC 1.97.1.15). Catalysed by 2-(all-trans-polyprenyl)phenol 6-hydroxylase (prephenate) UbiU: y0706; 2-(all-trans-polyprenyl)phenol 6-hydroxylase (prephenate) UbiV: y0705.
5) 2-Polyprenyl-6-hydroxyphenol => 2-Polyprenyl-6-methoxyphenol. Reaction R08769 (ubiG), as in step 5 of module M00117.
6) 2-Polyprenyl-6-methoxyphenol => 2-Methoxy-6-all-trans-polyprenyl-1,4-benzoquinol. 2-Polyprenyl-6-methoxyphenol + Prephenate + Acceptor <=> 2-Methoxy-6-all-trans-polyprenyl-1,4-benzoquinol + Phenylpyruvate + CO2 + Reduced acceptor (R13440, EC 1.97.1.15). Catalysed by 2-(all-trans-polyprenyl)phenol 6-hydroxylase (prephenate) UbiU: y0706; 2-(all-trans-polyprenyl)phenol 6-hydroxylase (prephenate) UbiV: y0705.
7) 2-Methoxy-6-all-trans-polyprenyl-1,4-benzoquinol => 5-Methoxy-2-methyl-3-(all-trans-polyprenyl)benzene-1,4-diol. Reaction R09737 (ubiE), as in step 7 of module M00117.
8) 5-Methoxy-2-methyl-3-(all-trans-polyprenyl)benzene-1,4-diol => 3-Demethylubiquinol. 5-Methoxy-2-methyl-3-(all-trans-polyprenyl)benzene-1,4-diol + Prephenate + Acceptor <=> 3-Demethylubiquinol + Phenylpyruvate + CO2 + Reduced acceptor (R13441, EC 1.97.1.15). Catalysed by 2-(all-trans-polyprenyl)phenol 6-hydroxylase (prephenate) UbiU: y0706; 2-(all-trans-polyprenyl)phenol 6-hydroxylase (prephenate) UbiV: y0705.
9) 3-Demethylubiquinol => Ubiquinol. Reaction R12657 (ubiG), as in step 9 of module M00117.

Pyridoxal phosphate biosynthesis, erythrose-4P => pyridoxal-P (module M00124, complete in this genome)
1) D-Erythrose 4-phosphate <=> 4-Phospho-D-erythronate. D-Erythrose 4-phosphate + NAD+ + H2O <=> 4-Phospho-D-erythronate + NADH + H+ (R01825, EC 1.2.1.72). Catalysed by D-erythrose 4-phosphate dehydrogenase: epd (y3309).
2) 4-Phospho-D-erythronate <=> 2-Oxo-3-hydroxy-4-phosphobutanoate. 4-Phospho-D-erythronate + NAD+ <=> 2-Oxo-3-hydroxy-4-phosphobutanoate + NADH + H+ (R04210, EC 1.1.1.290). Catalysed by erythronate-4-phosphate dehydrogenase: pdxB (y1597).
3) 2-Oxo-3-hydroxy-4-phosphobutanoate <=> O-Phospho-4-hydroxy-L-threonine. O-Phospho-4-hydroxy-L-threonine + 2-Oxoglutarate <=> 2-Oxo-3-hydroxy-4-phosphobutanoate + L-Glutamate (R05085, EC 2.6.1.52). Catalysed by phosphoserine aminotransferase: serC (y2784).
4) O-Phospho-4-hydroxy-L-threonine => 2-Amino-3-oxo-4-phosphonooxybutyrate. O-Phospho-4-hydroxy-L-threonine + NAD+ <=> 2-Amino-3-oxo-4-phosphonooxybutyrate + NADH + H+ (R05681, EC 1.1.1.262). Catalysed by 4-hydroxythreonine-4-phosphate dehydrogenase: pdxA (y3682).
5) 2-Amino-3-oxo-4-phosphonooxybutyrate => 3-Amino-2-oxopropyl phosphate. 2-Amino-3-oxo-4-phosphonooxybutyrate <=> 3-Amino-2-oxopropyl phosphate + CO2 (R07406, EC 1.1.1.262). Catalysed by 4-hydroxythreonine-4-phosphate dehydrogenase: pdxA.
6) 3-Amino-2-oxopropyl phosphate => Pyridoxine phosphate. 3-Amino-2-oxopropyl phosphate + 1-Deoxy-D-xylulose 5-phosphate <=> Pyridoxine phosphate + Orthophosphate + 2 H2O (R05838, EC 2.6.99.2). Catalysed by pyridoxine 5-phosphate synthase: pdxJ (y1300).
7) Pyridoxine phosphate => Pyridoxal phosphate. Pyridoxine phosphate + Oxygen <=> Hydrogen peroxide + Pyridoxal phosphate (R00278, EC 1.4.3.5). Catalysed by pyridoxamine 5'-phosphate oxidase: pdxH (y1965).

De novo pyrimidine biosynthesis, glutamine (+ PRPP) => UMP (module M00051, complete in this genome)
1) L-Glutamine => Carbamoyl phosphate. 2 ATP + L-Glutamine + HCO3- + H2O <=> 2 ADP + Orthophosphate + L-Glutamate + Carbamoyl phosphate (R00575, EC 6.3.5.5). Catalysed by carbamoyl-phosphate synthase large subunit: carB (y3692); carbamoyl-phosphate synthase small subunit: carA (y3693).
2) Carbamoyl phosphate => N-Carbamoyl-L-aspartate. Carbamoyl phosphate + L-Aspartate <=> Orthophosphate + N-Carbamoyl-L-aspartate (R01397, EC 2.1.3.2). Catalysed by aspartate carbamoyltransferase catalytic subunit: pyrB (y0161); aspartate carbamoyltransferase regulatory subunit: pyrI (y0162).
3) N-Carbamoyl-L-aspartate => (S)-Dihydroorotate. (S)-Dihydroorotate + H2O <=> N-Carbamoyl-L-aspartate (R01993, EC 3.5.2.3). Catalysed by dihydroorotase: pyrC (y1746).
4) (S)-Dihydroorotate => Orotate. (S)-Dihydroorotate + Quinone <=> Orotate + Hydroquinone (R01868, EC 1.3.5.2). Catalysed by dihydroorotate dehydrogenase: pyrD (y2755).
5) Orotate + 5-Phospho-alpha-D-ribose 1-diphosphate => Orotidine 5'-phosphate. Orotidine 5'-phosphate + Diphosphate <=> Orotate + 5-Phospho-alpha-D-ribose 1-diphosphate (R01870, EC 2.4.2.10). Catalysed by orotate phosphoribosyltransferase: pyrE (y0096).
6) Orotidine 5'-phosphate => UMP. Orotidine 5'-phosphate <=> UMP + CO2 (R00965, EC 4.1.1.23). Catalysed by orotidine-5'-phosphate decarboxylase: pyrF (y2069).

Pyrimidine ribonucleotide biosynthesis, UMP => UDP/UTP,CDP/CTP (module M00052, complete in this genome)
1) UMP <=> UDP. ATP + UMP <=> ADP + UDP (R00158, EC 2.7.4.22). Catalysed by uridylate kinase: pyrH (y3134).
2) UDP <=> UTP. ATP + UDP <=> ADP + UTP (R00156, EC 2.7.4.6). Catalysed by nucleoside-diphosphate kinase: ndk (y1349).
3) UTP => CTP. ATP + UTP + Ammonia <=> ADP + Orthophosphate + CTP (R00571, EC 6.3.4.2). Catalysed by CTP synthase: pyrG (y0813). Alternatively: ATP + UTP + L-Glutamine + H2O <=> ADP + Orthophosphate + CTP + L-Glutamate (R00573, EC 6.3.4.2). Catalysed by CTP synthase: pyrG.
4) CTP <=> CDP. ATP + CDP <=> ADP + CTP (R00570, EC 2.7.4.6). Catalysed by nucleoside-diphosphate kinase: ndk.

NAD biosynthesis, aspartate => quinolinate => NAD (module M00115, complete in this genome)
1) L-Aspartate => Iminoaspartate. L-Aspartate + Oxygen <=> Iminoaspartate + Hydrogen peroxide (R00481, EC 1.4.3.16). Catalysed by L-aspartate oxidase: nadB (y1289).
2) Iminoaspartate => Quinolinate. Quinolinate + 2 H2O + Orthophosphate <=> Iminoaspartate + Glycerone phosphate (R04292, EC 2.5.1.72). Catalysed by quinolinate synthase: nadA (y3052).
3) Quinolinate => Nicotinate D-ribonucleotide. Nicotinate D-ribonucleotide + Diphosphate + CO2 <=> Quinolinate + 5-Phospho-alpha-D-ribose 1-diphosphate (R03348, EC 2.4.2.19). Catalysed by nicotinate-nucleotide pyrophosphorylase (carboxylating): nadC (y0762).
4) Nicotinate D-ribonucleotide => Deamino-NAD+. ATP + Nicotinate D-ribonucleotide <=> Diphosphate + Deamino-NAD+ (R03005, EC 2.7.7.18). Catalysed by nicotinate-nucleotide adenylyltransferase: y1181.
5) Deamino-NAD+ => NAD+. ATP + Deamino-NAD+ + L-Glutamine + H2O <=> AMP + Diphosphate + NAD+ + L-Glutamate (R00257, EC 6.3.5.1). Catalysed by NAD+ synthase (glutamine-hydrolysing): y1316.

Pantothenate biosynthesis, valine/L-aspartate => pantothenate (module M00119, complete in this genome)
1) L-Valine <=> 3-Methyl-2-oxobutanoic acid. L-Valine + 2-Oxoglutarate <=> 3-Methyl-2-oxobutanoic acid + L-Glutamate (R01214, EC 2.6.1.42). Catalysed by branched-chain amino acid aminotransferase: ilvE (y0337).
